One subsystem of AGORA2 Bacillus cereus VD115, a genome-scale metabolic model of Bacillus cereus VD115, version 2.01: 29 reactions and 40 genes.

- chorismate + L-glutamine => 4-amino-4-deoxychorismate + L-glutamate in the cytosol. 4-amino-4-deoxychorismate synthase (EC 2.6.1.85), encoded by 1053230.3.4126_21.peg or 1053230.3.4127_22.peg.
- 4-amino-4-deoxychorismate => 4-Aminobenzoate + H+ + Pyruvate in the cytosol. 4-aminobenzoate synthase (EC 4.1.3.38), encoded by 1053230.3.4125.peg.
- 2-Amino-4-hydroxy-6-hydroxymethyl-7,8-dihydropteridine + 4-Aminobenzoate => Dihydropteroate + H2O in the cytosol. dihydropteroate synthase (EC 2.5.1.15), encoded by (WP_002175865.1 or IIO_RS20015) or WP_000664602.1.
- ATP + Dihydropteroate + L-glutamate => ADP + 7,8-Dihydrofolate + H+ + phosphate in the cytosol. dihydrofolate synthase (EC 6.3.2.12), encoded by 1053230.3.478_11_19.peg.
- 7,8-Dihydrofolate + NADP+ <=> Folate + NADPH in the cytosol. dihydrofolate reductase (EC 1.5.1.3), encoded by IIO_RS29820 or WP_000637202.1 or IIO_RS13895.
- 7,8-Dihydrofolate + H+ + NADPH <=> NADP+ + 5,6,7,8-Tetrahydrofolate in the cytosol. Dihydrofolate Reductase (EC 1.5.1.3), encoded by 1053230.3.2875_12.peg or 1053230.3.4124_16.peg or 1053230.3.6095_12.peg.
- 5-formyltetrahydrofolate(2-) + L-glutamate <=> H+ + N-Formyl-L-glutamate + 5,6,7,8-Tetrahydrofolate in the cytosol. 5-Formyltetrahydrofolate:L-glutamate N-formiminotransferase, encoded by IIO_RS05890 or WP_000598798.1 or IIO_RS24060.
- ATP + L-glutamate + 5,6,7,8-Tetrahydrofolate => ADP + H+ + phosphate + Tetrahydrofolyl-[Glu](2) in the cytosol. TetrahydrofolateL-glutamate gamma-ligase (ADP-forming) (EC 6.3.2.17), encoded by 1053230.3.478_11_19.peg.
- ATP + Formate + 5,6,7,8-Tetrahydrofolate => 10-Formyltetrahydrofolate + ADP + phosphate in the cytosol. Formate-Tetrahydrofolate Ligase (EC 6.3.2.17), encoded by IIO_RS14645 or WP_033666841.1.
- 10-Formyltetrahydrofolate + ATP + 4 L-glutamate => 10-formyltetrahydrofolate-[Glu](5) + ADP + 3 H2O + H+ + phosphate in the cytosol. Folylpolyglutamate Synthetase (10Fthf) (EC 6.3.2.17), encoded by IIO_RS02375 and IIO_RS02375.
- H2O + 5,10-Methenyltetrahydrofolate <=> 10-Formyltetrahydrofolate + H+ in the cytosol. Methenyltetrahydrofolate Cyclohydrolase (EC 3.5.4.9), encoded by (IIO_RS14645 or WP_033666841.1) or (IIO_RS03960 and IIO_RS03960).
- 5-Formiminotetrahydrofolate + L-glutamate <=> N-Formimidoyl-L-glutamate + H+ + 5,6,7,8-Tetrahydrofolate in the cytosol. Glutamate formiminotransferase (EC 2.1.2.5) @ Glutamate formyltransferase, encoded by IIO_RS24060 or IIO_RS05890 or WP_000598798.1.
- Glycine + NAD+ + 5,6,7,8-Tetrahydrofolate => CO2 + 5,10-Methylenetetrahydrofolate + NADH + Ammonium in the cytosol. Glycine Cleavage System (EC 2.1.2.10), encoded by WP_000088573.1 or IIO_RS26730.
- 5-Methyltetrahydrofolate + NADP+ <=> 2 H+ + 5,10-Methylenetetrahydrofolate + NADPH in the cytosol. methylenetetrahydrofolate reductase NADPH2 (EC 1.5.1.20), encoded by IIO_RS03600.
- 5,10-Methylenetetrahydrofolate + NADP+ <=> 5,10-Methenyltetrahydrofolate + NADPH in the cytosol. Methylenetetrahydrofolate Dehydrogenase (NADP) (EC 1.5.1.5), encoded by IIO_RS03960 and IIO_RS03960.
- 5-formyltetrahydrofolate(2-) + H+ <=> H2O + 5,10-Methenyltetrahydrofolate in the cytosol. aminomethyltransferase, encoded by WP_000088573.1 or IIO_RS26730.
- N2-Formyl-N1-(5-phospho-D-ribosyl)glycinamide + 2 H+ + 5,6,7,8-Tetrahydrofolate <=> N1-(5-Phospho-D-ribosyl)glycinamide + H2O + 5,10-Methenyltetrahydrofolate in the cytosol. rxn03005, encoded by IIO_RS26730 or WP_000088573.1.
- 2-Amino-4-hydroxy-6-hydroxymethyl-7,8-dihydropteridine diphosphate + 4-Aminobenzoate => Dihydropteroate + Diphosphate in the cytosol. dihydropteroate synthase (EC 2.5.1.15), encoded by 1053230.3.4124_16.peg.
- 7,8-dihydroneopterin 3-triphosphate(4-) + 3 H2O => Dihydroneopterin + 2 H+ + 3 phosphate in the cytosol. alkaline phosphatase (Dihydroneopterin) (EC 3.1.3.1), encoded by WP_000714900.1 or WP_000455365.1 or IIO_RS09925 or WP_000434868.1 or WP_000418947.1 or IIO_RS03140 or WP_000085636.1 or WP_000435007.1 or WP_000977074.1.
- Dihydroneopterin => 2-Amino-4-hydroxy-6-hydroxymethyl-7,8-dihydropteridine + glycolaldehyde in the cytosol. dihydroneopterin aldolase (EC 4.1.2.25), encoded by 1053230.3.4123_7.peg.
- 2-Amino-4-hydroxy-6-hydroxymethyl-7,8-dihydropteridine + ATP => 2-Amino-4-hydroxy-6-hydroxymethyl-7,8-dihydropteridine diphosphate + AMP + H+ in the cytosol. 2-amino-4-hydroxy-6-hydroxymethyldihydropteridine diphosphokinase (EC 2.7.6.3), encoded by 1053230.3.4122.peg.
- meso-2,6-Diaminoheptanedioate + H2O + NADP+ <=> H+ + L-2-Amino-6-oxopimelate + NADPH + Ammonium in the cytosol. Meso-diaminopimelate D-dehydrogenase (EC 1.4.1.16), encoded by 1053230.3.3702.peg.
- 7,8-dihydroneopterin 3-triphosphate(4-) + H2O => Dihydroneopterin monophosphate + H+ + Diphosphate in the cytosol. Dihydroneopterin triphosphate pyrophosphatase (EC 3.6.1.-), no gene assigned.
- Dihydroneopterin monophosphate + H2O => Dihydroneopterin + phosphate in the cytosol. Dihydroneopterin monophosphate dephosphorylase (EC 3.6.1.-), no gene assigned.
- 5-formyltetrahydrofolate(2-) + ATP => ADP + 5,10-Methenyltetrahydrofolate + phosphate in the cytosol. 5-Formethyltetrahydrofolate Cyclo-Ligase (EC 6.3.3.2), encoded by WP_000656842.1 or IIO_RS03540.
- GTP + H2O => Formamidopyrimidine nucleoside triphosphate in the cytosol. GTP 7, 8-8, 9-Dihydrolase (EC 3.5.4.16), encoded by IIO_RS17515 or (IIO_RS09825 or WP_000437103.1).
- Formamidopyrimidine nucleoside triphosphate + H2O => 2,5-Diaminopyrimidine nucleoside triphosphate + Formate + H+ in the cytosol. Formamidopyrimidine Nucleoside Triphosphate 7, 8-8, 9-Dihydrolase (EC 3.5.4.16), encoded by IIO_RS17515 or (IIO_RS09825 or WP_000437103.1).
- 2,5-Diaminopyrimidine nucleoside triphosphate => 2,5-Diamino-6-(5-triphosphoryl-3,4-trihydroxy-2-oxopentyl)- amino-4-oxopyrimidine in the cytosol. GTP 7, 8-8, 9-Dihydrolase (EC 3.5.4.16), encoded by IIO_RS17515 or (IIO_RS09825 or WP_000437103.1).
- 7,8-dihydroneopterin 3-triphosphate(4-) + H2O => 2,5-Diamino-6-(5-triphosphoryl-3,4-trihydroxy-2-oxopentyl)- amino-4-oxopyrimidine in the cytosol. 2-Amino-4-Hydroxy-6- (Erythro-1, 2, 3-Trihydroxypropyl) Dihydropteridine Triphosphate 7, 8-8, 9-Dihydrolase (EC 3.5.4.16), encoded by IIO_RS17515 or (IIO_RS09825 or WP_000437103.1).

Genes: IIO_RS05890, WP_000598798.1, IIO_RS24060, 1053230.3.4125.peg, 1053230.3.4126_21.peg, 1053230.3.4127_22.peg, WP_000714900.1, WP_000455365.1, IIO_RS09925, WP_000434868.1, WP_000418947.1, IIO_RS03140, WP_000085636.1, WP_000435007.1, WP_000977074.1, 1053230.3.3702.peg, IIO_RS29820, WP_000637202.1, IIO_RS13895, 1053230.3.2875_12.peg, 1053230.3.4124_16.peg, 1053230.3.6095_12.peg, 1053230.3.478_11_19.peg, 1053230.3.4123_7.peg, WP_002175865.1, IIO_RS20015, WP_000664602.1, WP_000088573.1, IIO_RS26730, IIO_RS02375, WP_000656842.1, IIO_RS03540, IIO_RS14645, WP_033666841.1, 1053230.3.4122.peg, IIO_RS03600, IIO_RS03960, IIO_RS17515, IIO_RS09825, WP_000437103.1

Subsystem: Folate metabolism